KBase model GCF_000196495.1: Exchange and demand reactions
Organism: Aliivibrio salmonicida LFI1238
104 reactions.

Boundary reactions, extracellular space, leaves the system: Gly-Gln; L-Serine; Menaquinone 8; Amylotriose; BET; Gly-Cys; L-Aspartate; Cytosine; D-Mannitol; L-methionine R-oxide; Gly-Met; Spermidine; Maltohexaose; gly-asp-L; Vitamin B12; N-Acetyl-D-glucosamine; CELB; Gly-Phe; Ornithine; Thyminose; Glycerol-3-phosphate; Thiamin; D-Methionine; Phenylpropanoate; Sorbitol; Hg2+; Sucrose; Maltose; Nitrite; 2-Demethylmenaquinol 8; Ala-His; Uracil; Ursin; Cys-Gly; Menaquinol 8; L-Valine; Ala-Gln; Cd2+; Cbl; L-alanylglycine; Ala-Leu; L-Methionine S-oxide; L-Glutamate; GLUM; L-Histidine; Pb; L-Methionine; CO2; Succinate; Vitamin B12r; Gly-Tyr; ala-L-asp-L; Gly-Leu; L-Lysine; ala-L-glu-L; Nitrate; gly-glu-L; met-L-ala-L; ocdca; L-Tyrosine; Palmitate; L-Leucine; 4-Hydroxy-benzylalcohol; D-Ribose; gly-pro-L; Myristic acid; Glycerol; PPi; Putrescine; TRHL; Cadaverine; L-Proline; Salicin; L-Isoleucine; Dulcose; D-Mannose; HYXN; Choline; Formate; ala-L-Thr-L; gly-asn-L; D-Fructose; 2-Demethylmenaquinone 8.
Boundary reactions, extracellular space, both ways: Fe2+; Ca2+; O2; H+; Sulfate; Mn2+; Cl-; fe3; K+; Co2+; Phosphate; Cu2+; Zn2+; Mg; D-Glucose; NH3; Na+; H2O.
Boundary reactions, cytosol, leaves the system: Biomass; glycogen(n-1); S-Adenosyl-4-methylthio-2-oxobutanoate.